A KEGG organism pathway
Organism: Mangrovibacter phragmitis (Prokaryotes > Bacteria > Enterobacteria > Mangrovibacter)
Genes are placed on KEGG's reference pathway by orthology. The organism may not use every step.

Reaction sequence 1:
1. Pyruvate => (S)-2-Acetolactate. (S)-2-Acetolactate + CO2 <=> 2 Pyruvate (R00226, EC 2.2.1.6). Catalysed by acetolactate synthase I/II/III large subunit: ilvB (MPHASIOC01_000191), alsS (MPHASIOC01_003148), ilvI (MPHASIOC01_004527), ilvG (MPHASIOC01_005273); acetolactate synthase I/III small subunit: ilvN (MPHASIOC01_000192), ilvN (MPHASIOC01_004526); acetolactate synthase II small subunit: ilvM (MPHASIOC01_005272).
2. (S)-2-Acetolactate <=> 3-Hydroxy-3-methyl-2-oxobutanoic acid (R05071, EC 1.1.1.86). Catalysed by ketol-acid reductoisomerase: ilvC (MPHASIOC01_005267).
3. 3-Hydroxy-3-methyl-2-oxobutanoic acid => (R)-2,3-Dihydroxy-3-methylbutanoate. (R)-2,3-Dihydroxy-3-methylbutanoate + NADP+ <=> 3-Hydroxy-3-methyl-2-oxobutanoic acid + NADPH + H+ (R04440, EC 1.1.1.86). Catalysed by ketol-acid reductoisomerase: ilvC.
* Alternative to steps 2-3: (S)-2-Acetolactate => (R)-2,3-Dihydroxy-3-methylbutanoate. (R)-2,3-Dihydroxy-3-methylbutanoate + NADP+ <=> (S)-2-Acetolactate + NADPH + H+ (R04439, EC 1.1.1.86). Catalysed by ketol-acid reductoisomerase: ilvC.
4. (R)-2,3-Dihydroxy-3-methylbutanoate => 3-Methyl-2-oxobutanoic acid. (R)-2,3-Dihydroxy-3-methylbutanoate <=> 3-Methyl-2-oxobutanoic acid + H2O (R04441, EC 4.2.1.9). Catalysed by dihydroxy-acid dehydratase: ilvD (MPHASIOC01_005270).
5. 3-Methyl-2-oxobutanoic acid <=> L-Valine. L-Valine + 2-Oxoglutarate <=> 3-Methyl-2-oxobutanoic acid + L-Glutamate (R01214, EC 2.6.1.42). Catalysed by branched-chain amino acid aminotransferase: ilvE (MPHASIOC01_005271).
6. New starting compound: 2-Oxobutanoate => (S)-2-Aceto-2-hydroxybutanoate. Pyruvate + 2-Oxobutanoate <=> (S)-2-Aceto-2-hydroxybutanoate + CO2 (R08648, EC 2.2.1.6). Catalysed by acetolactate synthase I/II/III large subunit: ilvB, alsS, ilvI, ilvG; acetolactate synthase I/III small subunit: ilvN; acetolactate synthase II small subunit: ilvM.
7. (S)-2-Aceto-2-hydroxybutanoate <=> (R)-3-Hydroxy-3-methyl-2-oxopentanoate (R05069, EC 1.1.1.86). Catalysed by ketol-acid reductoisomerase: ilvC.
8. (R)-3-Hydroxy-3-methyl-2-oxopentanoate => (R)-2,3-Dihydroxy-3-methylpentanoate. (R)-2,3-Dihydroxy-3-methylpentanoate + NADP+ <=> (R)-3-Hydroxy-3-methyl-2-oxopentanoate + NADPH + H+ (R05068, EC 1.1.1.86). Catalysed by ketol-acid reductoisomerase: ilvC.
9. (R)-2,3-Dihydroxy-3-methylpentanoate => (S)-3-Methyl-2-oxopentanoic acid. (R)-2,3-Dihydroxy-3-methylpentanoate <=> (S)-3-Methyl-2-oxopentanoic acid + H2O (R05070, EC 4.2.1.9). Catalysed by dihydroxy-acid dehydratase: ilvD.
10. (S)-3-Methyl-2-oxopentanoic acid <=> L-Isoleucine. L-Isoleucine + 2-Oxoglutarate <=> (S)-3-Methyl-2-oxopentanoic acid + L-Glutamate (R02199, EC 2.6.1.42). Catalysed by branched-chain amino acid aminotransferase: ilvE.

Reaction sequence 2:
1. L-Aspartate => 4-Phospho-L-aspartate. ATP + L-Aspartate <=> ADP + 4-Phospho-L-aspartate (R00480, EC 2.7.2.4). Catalysed by aspartate kinase: lysC (MPHASIOC01_005143); bifunctional aspartokinase / homoserine dehydrogenase 1: thrA (MPHASIOC01_004582); bifunctional aspartokinase / homoserine dehydrogenase 2: MPHASIOC01_005300.
2. 4-Phospho-L-aspartate => L-Aspartate 4-semialdehyde. L-Aspartate 4-semialdehyde + Orthophosphate + NADP+ <=> 4-Phospho-L-aspartate + NADPH + H+ (R02291, EC 1.2.1.11). Catalysed by aspartate-semialdehyde dehydrogenase: asd (MPHASIOC01_003874).
3. L-Aspartate 4-semialdehyde => (2S,4S)-4-Hydroxy-2,3,4,5-tetrahydrodipicolinate. L-Aspartate 4-semialdehyde + Pyruvate <=> (2S,4S)-4-Hydroxy-2,3,4,5-tetrahydrodipicolinate + H2O (R10147, EC 4.3.3.7). Catalysed by 4-hydroxy-tetrahydrodipicolinate synthase: MPHASIOC01_001594, MPHASIOC01_002394, dapA (MPHASIOC01_002774).
4. (2S,4S)-4-Hydroxy-2,3,4,5-tetrahydrodipicolinate => 2,3,4,5-Tetrahydrodipicolinate. 2,3,4,5-Tetrahydrodipicolinate + NAD+ + H2O <=> (2S,4S)-4-Hydroxy-2,3,4,5-tetrahydrodipicolinate + NADH + H+ (R04198, EC 1.17.1.8). Catalysed by 4-hydroxy-tetrahydrodipicolinate reductase: dapB (MPHASIOC01_004561). Alternatively: 2,3,4,5-Tetrahydrodipicolinate + NADP+ + H2O <=> (2S,4S)-4-Hydroxy-2,3,4,5-tetrahydrodipicolinate + NADPH + H+ (R04199, EC 1.17.1.8). Catalysed by 4-hydroxy-tetrahydrodipicolinate reductase: dapB.
5. 2,3,4,5-Tetrahydrodipicolinate => N-Succinyl-2-L-amino-6-oxoheptanedioate. Succinyl-CoA + 2,3,4,5-Tetrahydrodipicolinate + H2O <=> CoA + N-Succinyl-2-L-amino-6-oxoheptanedioate (R04365, EC 2.3.1.117). Catalysed by 2,3,4,5-tetrahydropyridine-2,6-dicarboxylate N-succinyltransferase: dapD (MPHASIOC01_004452).
6. N-Succinyl-2-L-amino-6-oxoheptanedioate => N-Succinyl-LL-2,6-diaminoheptanedioate. N-Succinyl-LL-2,6-diaminoheptanedioate + 2-Oxoglutarate <=> N-Succinyl-2-L-amino-6-oxoheptanedioate + L-Glutamate (R04475, EC 2.6.1.17). Catalysed by acetylornithine/N-succinyldiaminopimelate aminotransferase: MPHASIOC01_003825.
7. N-Succinyl-LL-2,6-diaminoheptanedioate => LL-2,6-Diaminoheptanedioate. N-Succinyl-LL-2,6-diaminoheptanedioate + H2O <=> Succinate + LL-2,6-Diaminoheptanedioate (R02734, EC 3.5.1.18). Catalysed by succinyl-diaminopimelate desuccinylase: dapE (MPHASIOC01_002767), MPHASIOC01_004741.
8. LL-2,6-Diaminoheptanedioate <=> meso-2,6-Diaminoheptanedioate (R02735, EC 5.1.1.7). Catalysed by diaminopimelate epimerase: dapF (MPHASIOC01_003141), dapF (MPHASIOC01_005236).
9. meso-2,6-Diaminoheptanedioate => L-Lysine. meso-2,6-Diaminoheptanedioate <=> L-Lysine + CO2 (R00451, EC 4.1.1.20). Catalysed by diaminopimelate decarboxylase: lysA (MPHASIOC01_003250).

Reaction sequence 3 (genes listed for only part of it):
1. L-Aspartate => 4-Phospho-L-aspartate. Reaction R00480 (lysC, thrA, MPHASIOC01_005300), as in step 1 of reaction sequence 2.
2. 4-Phospho-L-aspartate => L-Aspartate 4-semialdehyde. Reaction R02291 (asd), as in step 2 of reaction sequence 2.
3. L-Aspartate 4-semialdehyde => L-Homoserine. L-Homoserine + NAD+ <=> L-Aspartate 4-semialdehyde + NADH + H+ (R01773, EC 1.1.1.3). Catalysed by bifunctional aspartokinase / homoserine dehydrogenase 1: thrA; bifunctional aspartokinase / homoserine dehydrogenase 2: MPHASIOC01_005300. Alternatively: L-Homoserine + NADP+ <=> L-Aspartate 4-semialdehyde + NADPH + H+ (R01775, EC 1.1.1.3). Catalysed by bifunctional aspartokinase / homoserine dehydrogenase 1: thrA; bifunctional aspartokinase / homoserine dehydrogenase 2: MPHASIOC01_005300.
4. L-Homoserine => O-Succinyl-L-homoserine. Succinyl-CoA + L-Homoserine <=> CoA + O-Succinyl-L-homoserine (R01777, EC 2.3.1.46). Catalysed by homoserine O-succinyltransferase/O-acetyltransferase: metA (MPHASIOC01_005155).
5. O-Succinyl-L-homoserine => L-Cystathionine. O-Succinyl-L-homoserine + L-Cysteine <=> L-Cystathionine + Succinate (R03260, EC 2.5.1.48). Catalysed by cystathionine gamma-synthase: metB (MPHASIOC01_005301).
6. From the product of step 3: L-Homoserine => O-Phospho-L-homoserine. ATP + L-Homoserine <=> ADP + O-Phospho-L-homoserine (R01771, EC 2.7.1.39). Catalysed by homoserine kinase: thrB (MPHASIOC01_004581).
7. O-Phospho-L-homoserine => L-Cystathionine. Reaction R13363. No gene is listed for this step.
8. L-Cystathionine => L-Homocysteine. L-Cystathionine + H2O <=> L-Homocysteine + Ammonia + Pyruvate (R01286, EC 4.4.1.13). Catalysed by cysteine-S-conjugate beta-lyase: metC (MPHASIOC01_003487); cysteine-S-conjugate beta-lyase: MPHASIOC01_001557, MPHASIOC01_005090.
9. L-Homocysteine => L-Methionine. 5-Methyltetrahydrofolate + L-Homocysteine <=> Tetrahydrofolate + L-Methionine (R00946, EC 2.1.1.13). Catalysed by 5-methyltetrahydrofolate--homocysteine methyltransferase: metH (MPHASIOC01_005149). Alternatively: 5-Methyltetrahydropteroyltri-L-glutamate + L-Homocysteine <=> Tetrahydropteroyltri-L-glutamate + L-Methionine (R04405, EC 2.1.1.14). Catalysed by 5-methyltetrahydropteroyltriglutamate--homocysteine methyltransferase: MPHASIOC01_001670, metE (MPHASIOC01_005218).

Reaction sequence 4:
1. 5-Phospho-alpha-D-ribose 1-diphosphate => 1-(5-Phospho-D-ribosyl)-ATP. 1-(5-Phospho-D-ribosyl)-ATP + Diphosphate <=> ATP + 5-Phospho-alpha-D-ribose 1-diphosphate (R01071, EC 2.4.2.17). Catalysed by ATP phosphoribosyltransferase: hisG (MPHASIOC01_000670).
2. 1-(5-Phospho-D-ribosyl)-ATP => Phosphoribosyl-AMP. 1-(5-Phospho-D-ribosyl)-ATP + H2O <=> Phosphoribosyl-AMP + Diphosphate (R04035, EC 3.6.1.31). Catalysed by phosphoribosyl-AMP cyclohydrolase / phosphoribosyl-ATP pyrophosphohydrolase: hisIE (MPHASIOC01_000663).
3. Phosphoribosyl-AMP => 5-(5-Phospho-D-ribosylaminoformimino)-1-(5-phosphoribosyl)-imidazole-4-carboxamide. Phosphoribosyl-AMP + H2O <=> 5-(5-Phospho-D-ribosylaminoformimino)-1-(5-phosphoribosyl)-imidazole-4-carboxamide (R04037, EC 3.5.4.19). Catalysed by phosphoribosyl-AMP cyclohydrolase / phosphoribosyl-ATP pyrophosphohydrolase: hisIE.
4. 5-(5-Phospho-D-ribosylaminoformimino)-1-(5-phosphoribosyl)-imidazole-4-carboxamide <=> N-(5'-Phospho-D-1'-ribulosylformimino)-5-amino-1-(5''-phospho-D-ribosyl)-4-imidazolecarboxamide (R04640, EC 5.3.1.16). Catalysed by phosphoribosylformimino-5-aminoimidazole carboxamide ribotide isomerase: hisA (MPHASIOC01_000665).
5. N-(5'-Phospho-D-1'-ribulosylformimino)-5-amino-1-(5''-phospho-D-ribosyl)-4-imidazolecarboxamide => D-erythro-1-(Imidazol-4-yl)glycerol 3-phosphate. N-(5'-Phospho-D-1'-ribulosylformimino)-5-amino-1-(5''-phospho-D-ribosyl)-4-imidazolecarboxamide + L-Glutamine <=> D-erythro-1-(Imidazol-4-yl)glycerol 3-phosphate + 1-(5'-Phosphoribosyl)-5-amino-4-imidazolecarboxamide + L-Glutamate (R04558, EC 4.3.2.10). Catalysed by imidazole glycerol-phosphate synthase subunit HisF: hisF (MPHASIOC01_000664); imidazole glycerol-phosphate synthase subunit HisH: hisH (MPHASIOC01_000666).
6. D-erythro-1-(Imidazol-4-yl)glycerol 3-phosphate => 3-(Imidazol-4-yl)-2-oxopropyl phosphate. D-erythro-1-(Imidazol-4-yl)glycerol 3-phosphate <=> 3-(Imidazol-4-yl)-2-oxopropyl phosphate + H2O (R03457, EC 4.2.1.19). Catalysed by imidazoleglycerol-phosphate dehydratase / histidinol-phosphatase: hisB (MPHASIOC01_000667).
7. 3-(Imidazol-4-yl)-2-oxopropyl phosphate => L-Histidinol phosphate. L-Histidinol phosphate + 2-Oxoglutarate <=> 3-(Imidazol-4-yl)-2-oxopropyl phosphate + L-Glutamate (R03243, EC 2.6.1.9). Catalysed by histidinol-phosphate aminotransferase: hisC (MPHASIOC01_000668).
8. L-Histidinol phosphate => L-Histidinol. L-Histidinol phosphate + H2O <=> L-Histidinol + Orthophosphate (R03013, EC 3.1.3.15). Catalysed by imidazoleglycerol-phosphate dehydratase / histidinol-phosphatase: hisB; histidinol-phosphatase: hisN (MPHASIOC01_004020).
9. L-Histidinol => L-Histidinal. L-Histidinol + NAD+ <=> L-Histidinal + NADH + H+ (R03012, EC 1.1.1.23). Catalysed by histidinol dehydrogenase: hisD (MPHASIOC01_000669).
10. L-Histidinal => L-Histidine. L-Histidinal + H2O + NAD+ <=> L-Histidine + NADH + H+ (R01163, EC 1.1.1.23). Catalysed by histidinol dehydrogenase: hisD.

Reaction sequence 5:
1. Phosphoenolpyruvate + D-Erythrose 4-phosphate => 2-Dehydro-3-deoxy-D-arabino-heptonate 7-phosphate. Phosphoenolpyruvate + D-Erythrose 4-phosphate + H2O <=> 2-Dehydro-3-deoxy-D-arabino-heptonate 7-phosphate + Orthophosphate (R01826, EC 2.5.1.54). Catalysed by 3-deoxy-7-phosphoheptulonate synthase: aroG (MPHASIOC01_000424), MPHASIOC01_001058, aroF (MPHASIOC01_002882).
2. 2-Dehydro-3-deoxy-D-arabino-heptonate 7-phosphate => 3-Dehydroquinate. 2-Dehydro-3-deoxy-D-arabino-heptonate 7-phosphate <=> 3-Dehydroquinate + Orthophosphate (R03083, EC 4.2.3.4). Catalysed by 3-dehydroquinate synthase: aroB (MPHASIOC01_003835).
3. 3-Dehydroquinate => 3-Dehydroshikimate. 3-Dehydroquinate <=> 3-Dehydroshikimate + H2O (R03084, EC 4.2.1.10). Catalysed by 3-dehydroquinate dehydratase II: aroQ (MPHASIOC01_003740).
4. 3-Dehydroshikimate => Shikimate. Shikimate + NADP+ <=> 3-Dehydroshikimate + NADPH + H+ (R02413, EC 1.1.1.25). Catalysed by shikimate dehydrogenase: aroE (MPHASIOC01_003758).
5. Shikimate => Shikimate 3-phosphate. ATP + Shikimate <=> ADP + Shikimate 3-phosphate (R02412, EC 2.7.1.71). Catalysed by shikimate kinase: aroK (MPHASIOC01_003836), aroL (MPHASIOC01_004200).
6. Shikimate 3-phosphate => 5-O-(1-Carboxyvinyl)-3-phosphoshikimate. Phosphoenolpyruvate + Shikimate 3-phosphate <=> Orthophosphate + 5-O-(1-Carboxyvinyl)-3-phosphoshikimate (R03460, EC 2.5.1.19). Catalysed by 3-phosphoshikimate 1-carboxyvinyltransferase: aroA (MPHASIOC01_000592).
7. 5-O-(1-Carboxyvinyl)-3-phosphoshikimate => Chorismate. 5-O-(1-Carboxyvinyl)-3-phosphoshikimate <=> Chorismate + Orthophosphate (R01714, EC 4.2.3.5). Catalysed by chorismate synthase: aroC (MPHASIOC01_002656).

Reaction sequence 6:
1. Glycerone phosphate <=> D-Glyceraldehyde 3-phosphate. D-Glyceraldehyde 3-phosphate <=> Glycerone phosphate (R01015, EC 5.3.1.1). Catalysed by triosephosphate isomerase (TIM): tpiA (MPHASIOC01_005319).
2. D-Glyceraldehyde 3-phosphate <=> 3-Phospho-D-glyceroyl phosphate. D-Glyceraldehyde 3-phosphate + Orthophosphate + NAD+ <=> 3-Phospho-D-glyceroyl phosphate + NADH + H+ (R01061, EC 1.2.1.12). Catalysed by glyceraldehyde 3-phosphate dehydrogenase (phosphorylating): gapA (MPHASIOC01_000995), gap (MPHASIOC01_004279), gap (MPHASIOC01_004358).
3. 3-Phospho-D-glyceroyl phosphate <=> 3-Phospho-D-glycerate. ATP + 3-Phospho-D-glycerate <=> ADP + 3-Phospho-D-glyceroyl phosphate (R01512, EC 2.7.2.3). Catalysed by phosphoglycerate kinase: pgk (MPHASIOC01_003329).
4. 3-Phospho-D-glycerate <=> 2-Phospho-D-glycerate. 2-Phospho-D-glycerate <=> 3-Phospho-D-glycerate (R01518, EC 5.4.2.11, 5.4.2.12). Catalysed by 2,3-bisphosphoglycerate-dependent phosphoglycerate mutase: gpmA (MPHASIOC01_000425); 2,3-bisphosphoglycerate-independent phosphoglycerate mutase: gpmM (MPHASIOC01_005374); 2,3-bisphosphoglycerate-dependent phosphoglycerate mutase: gpmB (MPHASIOC01_004588).
5. 2-Phospho-D-glycerate <=> Phosphoenolpyruvate. 2-Phospho-D-glycerate <=> Phosphoenolpyruvate + H2O (R00658, EC 4.2.1.11). Catalysed by enolase 1/2/3: eno (MPHASIOC01_000148), eno (MPHASIOC01_003196).
6. Phosphoenolpyruvate => Pyruvate. ATP + Pyruvate <=> ADP + Phosphoenolpyruvate (R00200, EC 2.7.1.40). Catalysed by pyruvate kinase: pykF (MPHASIOC01_001074), pyk (MPHASIOC01_001539).

Reaction sequence 7:
1. L-Glutamate => N-Acetyl-L-glutamate. Acetyl-CoA + L-Glutamate <=> CoA + N-Acetyl-L-glutamate (R00259, EC 2.3.1.1). Catalysed by amino-acid N-acetyltransferase: argA (MPHASIOC01_003224).
2. N-Acetyl-L-glutamate => N-Acetyl-L-glutamate 5-phosphate. ATP + N-Acetyl-L-glutamate <=> ADP + N-Acetyl-L-glutamate 5-phosphate (R02649, EC 2.7.2.8). Catalysed by acetylglutamate kinase: argB (MPHASIOC01_005294).
3. N-Acetyl-L-glutamate 5-phosphate => N-Acetyl-L-glutamate 5-semialdehyde. N-Acetyl-L-glutamate 5-semialdehyde + Orthophosphate + NADP+ <=> N-Acetyl-L-glutamate 5-phosphate + NADPH + H+ (R03443, EC 1.2.1.38). Catalysed by N-acetyl-gamma-glutamyl-phosphate reductase: argC (MPHASIOC01_005295).
4. N-Acetyl-L-glutamate 5-semialdehyde => N-Acetylornithine. N-Acetylornithine + 2-Oxoglutarate <=> N-Acetyl-L-glutamate 5-semialdehyde + L-Glutamate (R02283, EC 2.6.1.11). Catalysed by acetylornithine/N-succinyldiaminopimelate aminotransferase: MPHASIOC01_003825.
5. N-Acetylornithine => L-Ornithine. N-Acetylornithine + H2O <=> Acetate + L-Ornithine (R00669, EC 3.5.1.16). Catalysed by acetylornithine deacetylase: argE (MPHASIOC01_005296).

Reaction sequence 8:
1. D-Fructose 6-phosphate + D-Glyceraldehyde 3-phosphate <=> D-Erythrose 4-phosphate + D-Xylulose 5-phosphate (R01067, EC 2.2.1.1). Catalysed by transketolase: MPHASIOC01_001619, MPHASIOC01_001620, MPHASIOC01_002621, MPHASIOC01_002622, tkt (MPHASIOC01_003331).
2. D-Erythrose 4-phosphate + D-Fructose 6-phosphate <=> Sedoheptulose 7-phosphate + D-Glyceraldehyde 3-phosphate. Sedoheptulose 7-phosphate + D-Glyceraldehyde 3-phosphate <=> D-Erythrose 4-phosphate + D-Fructose 6-phosphate (R08575, EC 2.2.1.2). Catalysed by transaldolase: tal (MPHASIOC01_002757), tal (MPHASIOC01_004576).
3. Sedoheptulose 7-phosphate + D-Glyceraldehyde 3-phosphate <=> D-Ribose 5-phosphate + D-Xylulose 5-phosphate (R01641, EC 2.2.1.1). Catalysed by transketolase: MPHASIOC01_001619, MPHASIOC01_001620, MPHASIOC01_002621, MPHASIOC01_002622, tkt.
4. D-Xylulose 5-phosphate <=> D-Ribulose 5-phosphate. D-Ribulose 5-phosphate <=> D-Xylulose 5-phosphate (R01529, EC 5.1.3.1). Catalysed by ribulose-phosphate 3-epimerase: MPHASIOC01_000746, rpe (MPHASIOC01_003832).
5. D-Ribulose 5-phosphate <=> D-Ribose 5-phosphate. D-Ribose 5-phosphate <=> D-Ribulose 5-phosphate (R01056, EC 5.3.1.6). Catalysed by ribose 5-phosphate isomerase A: rpiA (MPHASIOC01_003322).

Reaction sequence 9:
1. 3-Phospho-D-glycerate <=> 3-Phosphonooxypyruvate. 3-Phospho-D-glycerate + NAD+ <=> 3-Phosphonooxypyruvate + NADH + H+ (R01513, EC 1.1.1.95). Catalysed by D-3-phosphoglycerate dehydrogenase / 2-oxoglutarate reductase: serA (MPHASIOC01_003321).
2. 3-Phosphonooxypyruvate <=> O-Phospho-L-serine. O-Phospho-L-serine + 2-Oxoglutarate <=> 3-Phosphonooxypyruvate + L-Glutamate (R04173, EC 2.6.1.52). Catalysed by phosphoserine aminotransferase: serC (MPHASIOC01_000591), MPHASIOC01_002091.
3. O-Phospho-L-serine => L-Serine. O-Phospho-L-serine + H2O <=> L-Serine + Orthophosphate (R00582, EC 3.1.3.3). Catalysed by phosphoserine phosphatase: serB (MPHASIOC01_004595).

Reaction sequence 10:
1. Chorismate <=> Prephenate (R01715, EC 5.4.99.5). Catalysed by chorismate mutase: MPHASIOC01_004332; chorismate mutase / prephenate dehydratase: pheA (MPHASIOC01_002879); chorismate mutase / prephenate dehydrogenase: tyrA (MPHASIOC01_002881).
2. Prephenate => Phenylpyruvate. Prephenate <=> Phenylpyruvate + H2O + CO2 (R01373, EC 4.2.1.51). Catalysed by chorismate mutase / prephenate dehydratase: pheA.
3. Phenylpyruvate => L-Phenylalanine. L-Phenylalanine + 2-Oxoglutarate <=> Phenylpyruvate + L-Glutamate (R00694, EC 2.6.1.1, 2.6.1.57, 2.6.1.9). Catalysed by aspartate aminotransferase: MPHASIOC01_000611; histidinol-phosphate aminotransferase: hisC; aromatic-amino-acid transaminase: MPHASIOC01_000056, MPHASIOC01_005096.

Reaction sequence 11:
1. Chorismate => Prephenate. Reaction R01715 (MPHASIOC01_004332, pheA, tyrA), as in step 1 of reaction sequence 10.
2. Prephenate => 3-(4-Hydroxyphenyl)pyruvate. Prephenate + NAD+ <=> 3-(4-Hydroxyphenyl)pyruvate + CO2 + NADH + H+ (R01728, EC 1.3.1.12). Catalysed by chorismate mutase / prephenate dehydrogenase: tyrA.
3. 3-(4-Hydroxyphenyl)pyruvate => L-Tyrosine. L-Tyrosine + 2-Oxoglutarate <=> 3-(4-Hydroxyphenyl)pyruvate + L-Glutamate (R00734, EC 2.6.1.1, 2.6.1.57, 2.6.1.9). Catalysed by aspartate aminotransferase: MPHASIOC01_000611; histidinol-phosphate aminotransferase: hisC; aromatic-amino-acid transaminase: MPHASIOC01_000056, MPHASIOC01_005096.

Reaction sequence 12:
1. Oxaloacetate + Acetyl-CoA => Citrate. Citrate + CoA <=> Acetyl-CoA + H2O + Oxaloacetate (R00351, EC 2.3.3.1). Catalysed by citrate synthase: MPHASIOC01_000397, MPHASIOC01_004012.
2. Citrate => Isocitrate. Citrate <=> cis-Aconitate + H2O (R01325, EC 4.2.1.3). Catalysed by aconitate hydratase 2 / 2-methylisocitrate dehydratase: acnB (MPHASIOC01_003040), acnB (MPHASIOC01_004489); aconitate hydratase A / 2-methylisocitrate dehydratase: acnA (MPHASIOC01_001377). Then: Isocitrate <=> cis-Aconitate + H2O (R01900, EC 4.2.1.3). Catalysed by aconitate hydratase 2 / 2-methylisocitrate dehydratase: acnB; aconitate hydratase A / 2-methylisocitrate dehydratase: acnA. Alternatively: Citrate <=> Isocitrate (R01324, EC 4.2.1.3). Catalysed by aconitate hydratase 2 / 2-methylisocitrate dehydratase: acnB; aconitate hydratase A / 2-methylisocitrate dehydratase: acnA.
3. Isocitrate => 2-Oxoglutarate. Isocitrate + NADP+ <=> Oxalosuccinate + NADPH + H+ (R01899, EC 1.1.1.42). Catalysed by isocitrate dehydrogenase: icd (MPHASIOC01_000901). Then: Oxalosuccinate <=> 2-Oxoglutarate + CO2 (R00268, EC 1.1.1.42). Catalysed by isocitrate dehydrogenase: icd. Alternatively: Isocitrate + NADP+ <=> 2-Oxoglutarate + CO2 + NADPH + H+ (R00267, EC 1.1.1.42). Catalysed by isocitrate dehydrogenase: icd.

Reaction sequence 13:
1. L-Glutamate => L-Glutamyl 5-phosphate. ATP + L-Glutamate <=> ADP + L-Glutamyl 5-phosphate (R00239, EC 2.7.2.11). Catalysed by glutamate 5-kinase: proB (MPHASIOC01_004372).
2. L-Glutamyl 5-phosphate => L-Glutamate 5-semialdehyde. L-Glutamate 5-semialdehyde + Orthophosphate + NADP+ <=> L-Glutamyl 5-phosphate + NADPH + H+ (R03313, EC 1.2.1.41). Catalysed by glutamate-5-semialdehyde dehydrogenase: proA (MPHASIOC01_004371).
3. L-Glutamate 5-semialdehyde => (S)-1-Pyrroline-5-carboxylate. L-Glutamate 5-semialdehyde <=> (S)-1-Pyrroline-5-carboxylate + H2O (R03314). Non-enzymatic.
4. (S)-1-Pyrroline-5-carboxylate => L-Proline. L-Proline + NADP+ <=> (S)-1-Pyrroline-5-carboxylate + NADPH + H+ (R01251, EC 1.5.1.2). Catalysed by pyrroline-5-carboxylate reductase: MPHASIOC01_000339, proC (MPHASIOC01_004202).

Reaction sequence 14:
1. Carbamoyl phosphate + L-Ornithine => L-Citrulline. Carbamoyl phosphate + L-Ornithine <=> Orthophosphate + L-Citrulline (R01398, EC 2.1.3.3). Catalysed by ornithine carbamoyltransferase: argF (MPHASIOC01_004856), argF (MPHASIOC01_004863).
2. L-Citrulline + L-Aspartate => N-(L-Arginino)succinate. ATP + L-Citrulline + L-Aspartate <=> AMP + Diphosphate + N-(L-Arginino)succinate (R01954, EC 6.3.4.5). Catalysed by argininosuccinate synthase: MPHASIOC01_005293.
3. N-(L-Arginino)succinate => L-Arginine + Fumarate. N-(L-Arginino)succinate <=> Fumarate + L-Arginine (R01086, EC 4.3.2.1). Catalysed by argininosuccinate lyase: argH (MPHASIOC01_003504), argH (MPHASIOC01_005292).

Reaction sequence 15:
1. L-Serine => O-Acetyl-L-serine. L-Serine + Acetyl-CoA <=> O-Acetyl-L-serine + CoA (R00586, EC 2.3.1.30). Catalysed by serine O-acetyltransferase: cysE (MPHASIOC01_005369).
2. O-Acetyl-L-serine + Hydrogen sulfide => L-Cysteine. O-Acetyl-L-serine + Hydrogen sulfide <=> L-Cysteine + Acetate (R00897, EC 2.5.1.47). Catalysed by cysteine synthase: MPHASIOC01_004165.

Reaction sequence 16 (genes listed for only part of it):
1. Chorismate => Anthranilate. Chorismate + Ammonia <=> Anthranilate + Pyruvate + H2O (R00985, EC 4.1.3.27). Catalysed by anthranilate synthase component I: MPHASIOC01_001390. Alternatively: Chorismate + L-Glutamine <=> Anthranilate + Pyruvate + L-Glutamate (R00986, EC 4.1.3.27). Catalysed by anthranilate synthase component I: MPHASIOC01_001390.
2. Anthranilate => N-(5-Phospho-D-ribosyl)anthranilate. Reaction R01073. No gene is listed for this step.
3. N-(5-Phospho-D-ribosyl)anthranilate <=> 1-(2-Carboxyphenylamino)-1-deoxy-D-ribulose 5-phosphate (R03509, EC 5.3.1.24). Catalysed by indole-3-glycerol phosphate synthase / phosphoribosylanthranilate isomerase: trpCF (MPHASIOC01_001392).
4. 1-(2-Carboxyphenylamino)-1-deoxy-D-ribulose 5-phosphate => Indoleglycerol phosphate. 1-(2-Carboxyphenylamino)-1-deoxy-D-ribulose 5-phosphate <=> Indoleglycerol phosphate + CO2 + H2O (R03508, EC 4.1.1.48). Catalysed by indole-3-glycerol phosphate synthase / phosphoribosylanthranilate isomerase: trpCF.
5. Indoleglycerol phosphate => L-Tryptophan. L-Serine + Indoleglycerol phosphate <=> L-Tryptophan + D-Glyceraldehyde 3-phosphate + H2O (R02722, EC 4.2.1.20). Catalysed by tryptophan synthase alpha chain: trpA (MPHASIOC01_001394); tryptophan synthase beta chain: trpB (MPHASIOC01_001393).

Reaction sequence 17 (genes listed for only part of it):
1. Pyruvate => (R)-2-Methylmalate. Reaction R07399. No gene is listed for this step.
2. (R)-2-Methylmalate => 2-Methylmaleate. (R)-2-Methylmalate <=> 2-Methylmaleate + H2O (R03896, EC 4.2.1.35). Catalysed by 3-isopropylmalate/(R)-2-methylmalate dehydratase large subunit: leuC (MPHASIOC01_004532); 3-isopropylmalate/(R)-2-methylmalate dehydratase small subunit: leuD (MPHASIOC01_004533).
3. 2-Methylmaleate => D-erythro-3-Methylmalate. 2-Methylmaleate + H2O <=> D-erythro-3-Methylmalate (R03898, EC 4.2.1.35). Catalysed by 3-isopropylmalate/(R)-2-methylmalate dehydratase large subunit: leuC; 3-isopropylmalate/(R)-2-methylmalate dehydratase small subunit: leuD.
4. D-erythro-3-Methylmalate => 2-Oxobutanoate. 2-Oxobutanoate + CO2 + NADH + H+ <=> D-erythro-3-Methylmalate + NAD+ (R00994, EC 1.1.1.85). Catalysed by 3-isopropylmalate dehydrogenase: leuB (MPHASIOC01_004531).

Reaction sequence 18 (genes listed for only part of it):
1. L-Methionine => S-Adenosyl-L-methionine. Orthophosphate + Diphosphate + S-Adenosyl-L-methionine <=> ATP + L-Methionine + H2O (R00177, EC 2.5.1.6). Catalysed by S-adenosylmethionine synthetase: metK (MPHASIOC01_003334).
2. S-Adenosyl-L-methionine => S-Adenosyl-L-homocysteine. Reaction R10404. No gene is listed for this step.
3. S-Adenosyl-L-homocysteine => S-Ribosyl-L-homocysteine. S-Adenosyl-L-homocysteine + H2O <=> S-Ribosyl-L-homocysteine + Adenine (R00194, EC 3.2.2.9). Catalysed by adenosylhomocysteine nucleosidase: mtnN (MPHASIOC01_004457).
4. S-Ribosyl-L-homocysteine => L-Homocysteine. S-Ribosyl-L-homocysteine <=> (S)-4,5-Dihydroxypentane-2,3-dione + L-Homocysteine (R01291, EC 4.4.1.21). Catalysed by S-ribosylhomocysteine lyase: luxS (MPHASIOC01_003095).
5. L-Homocysteine => L-Cystathionine. Reaction R10305. No gene is listed for this step.
6. L-Cystathionine => L-Cysteine. Reaction R01001. No gene is listed for this step.

Reaction sequence 19 (genes listed for only part of it):
1. D-Ribulose 5-phosphate + Formaldehyde <=> D-arabino-Hex-3-ulose 6-phosphate. Reaction R05338. No gene is listed for this step.
2. D-arabino-Hex-3-ulose 6-phosphate <=> D-Fructose 6-phosphate. Reaction R05339. No gene is listed for this step.
3. D-Fructose 6-phosphate <=> D-Fructose 1,6-bisphosphate. ATP + D-Fructose 6-phosphate <=> ADP + D-Fructose 1,6-bisphosphate (R00756, EC 2.7.1.11). Catalysed by 6-phosphofructokinase 1: MPHASIOC01_004789, pfkA (MPHASIOC01_005322); 6-phosphofructokinase 2: pfkB (MPHASIOC01_001025).
4. D-Fructose 1,6-bisphosphate <=> D-Glyceraldehyde 3-phosphate. D-Fructose 1,6-bisphosphate <=> Glycerone phosphate + D-Glyceraldehyde 3-phosphate (R01068, EC 4.1.2.13). Catalysed by fructose-bisphosphate aldolase, class II: MPHASIOC01_000187, MPHASIOC01_000188, fbaA (MPHASIOC01_003328), MPHASIOC01_004786; fructose-bisphosphate aldolase, class I: fbaB (MPHASIOC01_002339).

Further reactions:
* N-Acetyl-L-citrulline => L-Citrulline. N-Acetyl-L-citrulline + H2O <=> Acetate + L-Citrulline (R09107, EC 3.5.1.16). Catalysed by acetylornithine deacetylase: argE.
* L-Threonine => 2-Oxobutanoate. L-Threonine <=> 2-Oxobutanoate + Ammonia (R00996, EC 4.3.1.19). Catalysed by threonine dehydratase: ilvA (MPHASIOC01_005269).
* O-Phospho-L-homoserine => L-Threonine. O-Phospho-L-homoserine + H2O <=> L-Threonine + Orthophosphate (R01466, EC 4.2.3.1). Catalysed by threonine synthase: thrC (MPHASIOC01_004580).
* Prephenate => L-Arogenate. Oxaloacetate + L-Arogenate <=> L-Aspartate + Prephenate (R01731, EC 2.6.1.57). Catalysed by aromatic-amino-acid transaminase: MPHASIOC01_000056, MPHASIOC01_005096.
* L-Arogenate => L-Phenylalanine. L-Arogenate <=> L-Phenylalanine + H2O + CO2 (R00691, EC 4.2.1.51). Catalysed by chorismate mutase / prephenate dehydratase: pheA.
* D-Ribose 5-phosphate => 5-Phospho-alpha-D-ribose 1-diphosphate. ATP + D-Ribose 5-phosphate <=> AMP + 5-Phospho-alpha-D-ribose 1-diphosphate (R01049, EC 2.7.6.1). Catalysed by ribose-phosphate pyrophosphokinase: prs (MPHASIOC01_001447), prs (MPHASIOC01_003817).
* 3-Methyl-2-oxobutanoic acid => alpha-Isopropylmalate. alpha-Isopropylmalate + CoA <=> Acetyl-CoA + 3-Methyl-2-oxobutanoic acid + H2O (R01213, EC 2.3.3.13). Catalysed by 2-isopropylmalate synthase: leuA (MPHASIOC01_004530).
* alpha-Isopropylmalate => (2R,3S)-3-Isopropylmalate. (2R,3S)-3-Isopropylmalate <=> alpha-Isopropylmalate (R10170, EC 4.2.1.33). Catalysed by 3-isopropylmalate/(R)-2-methylmalate dehydratase large subunit: leuC; 3-isopropylmalate/(R)-2-methylmalate dehydratase small subunit: leuD.
* (2R,3S)-3-Isopropylmalate => 4-Methyl-2-oxopentanoate. (2R,3S)-3-Isopropylmalate + NAD+ <=> 4-Methyl-2-oxopentanoate + CO2 + NADH + H+ (R10052, EC 1.1.1.85). Catalysed by 3-isopropylmalate dehydrogenase: leuB.
* L-Aspartate <=> Oxaloacetate. L-Aspartate + 2-Oxoglutarate <=> Oxaloacetate + L-Glutamate (R00355, EC 2.6.1.1). Catalysed by aspartate aminotransferase: MPHASIOC01_000611.
* L-Aspartate => L-Asparagine. ATP + L-Aspartate + L-Glutamine + H2O <=> AMP + Diphosphate + L-Asparagine + L-Glutamate (R00578, EC 6.3.5.4). Catalysed by asparagine synthase (glutamine-hydrolysing): asnB (MPHASIOC01_003915).
* L-Glutamate => L-Glutamine. ATP + L-Glutamate + Ammonia <=> ADP + Orthophosphate + L-Glutamine (R00253, EC 6.3.1.2). Catalysed by glutamine synthetase: glnA (MPHASIOC01_005441).
* L-Glutamine => L-Glutamate. 2 L-Glutamate + NADP+ <=> L-Glutamine + 2-Oxoglutarate + NADPH + H+ (R00114, EC 1.4.1.13). Catalysed by glutamate synthase (NADPH) large chain: gltB (MPHASIOC01_003713); glutamate synthase (NADPH) small chain: MPHASIOC01_003714.
* L-Threonine <=> Glycine. L-Threonine <=> Glycine + Acetaldehyde (R00751, EC 4.1.2.48). Catalysed by threonine aldolase: ltaE (MPHASIOC01_000565).
* Glycine <=> L-Serine. 5,10-Methylenetetrahydrofolate + Glycine + H2O <=> Tetrahydrofolate + L-Serine (R00945, EC 2.1.2.1). Catalysed by glycine hydroxymethyltransferase: glyA (MPHASIOC01_002834).
* L-Serine => Pyruvate. L-Serine <=> Pyruvate + Ammonia (R00220, EC 4.3.1.17, 4.3.1.19). Catalysed by L-serine dehydratase: sdaA (MPHASIOC01_001490), MPHASIOC01_002675; threonine dehydratase: ilvA.
* 2-Oxoglutarate <=> L-Glutamate. L-Alanine + 2-Oxoglutarate <=> Pyruvate + L-Glutamate (R00258, EC 2.6.1.2). Catalysed by alanine-synthesizing transaminase: MPHASIOC01_002613.
* (S)-1-Pyrroline-5-carboxylate => L-Proline. L-Proline + NAD+ <=> (S)-1-Pyrroline-5-carboxylate + NADH + H+ (R01248, EC 1.5.1.2). Catalysed by pyrroline-5-carboxylate reductase: MPHASIOC01_000339, proC.
* O-Phospho-L-serine => L-Cysteine. O-Phospho-L-serine + Hydrogen sulfide <=> L-Cysteine + Orthophosphate (R07274, EC 2.5.1.47). Catalysed by cysteine synthase: MPHASIOC01_004165.
* O-Acetyl-L-serine => S-Sulfo-L-cysteine. O-Acetyl-L-serine + Thiosulfate <=> S-Sulfo-L-cysteine + Acetate (R03132, EC 2.5.1.144). Catalysed by S-sulfo-L-cysteine synthase (O-acetyl-L-serine-dependent): cysM (MPHASIOC01_002730).
* L-Histidinol => L-Histidine. L-Histidinol + 2 NAD+ + H2O <=> L-Histidine + 2 NADH + 2 H+ (R01158, EC 1.1.1.23). Catalysed by histidinol dehydrogenase: hisD.
* L-Leucine <=> 4-Methyl-2-oxopentanoate. L-Leucine + 2-Oxoglutarate <=> 4-Methyl-2-oxopentanoate + L-Glutamate (R01090, EC 2.6.1.42). Catalysed by branched-chain amino acid aminotransferase: ilvE.

Name of this pathway: Biosynthesis of amino acids - Mangrovibacter phragmitis
KEGG pathway mphg01230
Class: Pathway map

Modules complete in this genome:
* Valine/isoleucine biosynthesis, pyruvate => valine / 2-oxobutanoate => isoleucine (M00019)
* Serine biosynthesis, glycerate-3P => serine (M00020)
* Cysteine biosynthesis, serine => cysteine (M00021)
* Shikimate pathway, phosphoenolpyruvate + erythrose-4P => chorismate (M00022)
* Phenylalanine biosynthesis, chorismate => phenylpyruvate => phenylalanine (M00024)
* Tyrosine biosynthesis, chorismate => HPP => tyrosine (M00025)
* Histidine biosynthesis, PRPP => histidine (M00026)
* Ornithine biosynthesis, glutamate => ornithine (M00028)
* Citrate cycle, first carbon oxidation, oxaloacetate => 2-oxoglutarate (M00010)
* Glycolysis, core module involving three-carbon compounds (M00002)
* PRPP biosynthesis, ribose-5P => PRPP (M00005)
* Pentose phosphate pathway, non-oxidative phase, fructose-6P => ribose-5P (M00007)
* Proline biosynthesis, glutamate => proline (M00015)
* Lysine biosynthesis, succinyl-DAP pathway, aspartate => lysine (M00016)
* Methionine biosynthesis, aspartate => homoserine => methionine (M00017)
* Threonine biosynthesis, aspartate => homoserine => threonine (M00018)
* Isoleucine biosynthesis, threonine => 2-oxobutanoate => isoleucine (M00570)
* Leucine biosynthesis, 2-oxoisovalerate => 2-oxoisocaproate (M00432)
* Arginine biosynthesis, ornithine => arginine (M00844)
